Fatty Acid Degradation in an organism or community that the file does not name
Subsystem of TparvaMuguga (maureencarey/paradigm), a genome-scale metabolic model of an organism or community that the file does not name. It holds 4 reactions and 3 genes.
The model file names no subsystems; reactions are grouped by the subsystem or pathway that their identifiers have in BiGG, VMH, KEGG or MetaCyc, so a group may be only a fragment of its pathway.

1. Fatty acid  CoA ligase  octadecanoate, EC 6.2.1.3
   ATP + CoA + Octadecanoate (n-C18:0) → AMP + Diphosphate + Stearyl CoA n C180CoA  (cytoplasm)
   Genes: TP01_0119-t26_1-p1
   Rhea 33616, 33618; MetaNetX MNXR99164

2. Fatty acid  CoA ligase  tetradecanoate
   ATP + CoA + Tetradecanoate (n-C14:0) → AMP + Diphosphate + Tetradecanoyl-CoA (n-C14:0CoA)  (cytoplasm)
   Genes: TP01_0119-t26_1-p1 or TP01_0520-t26_1-p1 or TP02_0107-t26_1-p1
   MetaNetX MNXR99145

3. Fatty acid oxidation
   7 CoA + 7 H2O + Hexadecenoyl-CoA (n-C16:1CoA) + 7 NAD+ + 6 O2 → 8 Acetyl-CoA + 6 Hydrogen peroxide + 7 H+ + 7 NADH  (cytoplasm)
   MetaNetX MNXR99251

4. Fatty acid oxidation
   8 CoA + 8 H2O + 8 NAD+ + 7 O2 + Octadecenoyl-CoA (n-C18:1CoA) → 9 Acetyl-CoA + 7 Hydrogen peroxide + 8 H+ + 8 NADH  (cytoplasm)
   MetaNetX MNXR99253